A KEGG organism pathway
Organism: Rhodococcus erythropolis PR4 (Prokaryotes > Bacteria > Actinomycetota > Rhodococcus) (part 1 of 10)
Genes are placed on KEGG's reference pathway by orthology. The organism may not use every step.

[Reaction sequence 1]
(1) Acetyl-[acyl-carrier protein] + Malonyl-[acyl-carrier protein] <=> Acetoacetyl-[acp]. Acetyl-[acyl-carrier protein] + Malonyl-[acyl-carrier protein] <=> Acetoacetyl-[acp] + CO2 + Acyl-carrier protein (R04355, EC 2.3.1.-). Catalysed by fatty acid synthase, bacteria type: fas1 (RER_38730).
(2) Acetoacetyl-[acp] <=> (3R)-3-Hydroxybutanoyl-[acyl-carrier protein]. (3R)-3-Hydroxybutanoyl-[acyl-carrier protein] + NADP+ <=> Acetoacetyl-[acp] + NADPH + H+ (R04533, EC 1.1.1.100, 2.3.1.-). Catalysed by 3-oxoacyl-[acyl-carrier protein] reductase: RER_11200, RER_37170, RER_47660, RER_48420, RER_49000, RER_49160, RER_49180, RER_49520, RER_50700, fabG (RER_52100), RER_52400, RER_54510, fabG (RER_54860); fatty acid synthase, bacteria type: fas1.
(3) (3R)-3-Hydroxybutanoyl-[acyl-carrier protein] <=> But-2-enoyl-[acyl-carrier protein]. (3R)-3-Hydroxybutanoyl-[acyl-carrier protein] <=> But-2-enoyl-[acyl-carrier protein] + H2O (R04428, EC 2.3.1.-). Catalysed by fatty acid synthase, bacteria type: fas1.
(4) But-2-enoyl-[acyl-carrier protein] <=> Butyryl-[acp]. Butyryl-[acp] + NAD+ <=> But-2-enoyl-[acyl-carrier protein] + NADH + H+ (R04429, EC 2.3.1.-). Catalysed by fatty acid synthase, bacteria type: fas1.
(5) Butyryl-[acp] + Malonyl-[acyl-carrier protein] <=> 3-Oxohexanoyl-[acp]. Butyryl-[acp] + Malonyl-[acyl-carrier protein] <=> 3-Oxohexanoyl-[acp] + CO2 + Acyl-carrier protein (R04952, EC 2.3.1.-). Catalysed by fatty acid synthase, bacteria type: fas1.
(6) 3-Oxohexanoyl-[acp] <=> (3R)-3-Hydroxyhexanoyl-[acyl-carrier protein]. (3R)-3-Hydroxyhexanoyl-[acyl-carrier protein] + NADP+ <=> 3-Oxohexanoyl-[acp] + NADPH + H+ (R04953, EC 1.1.1.100, 2.3.1.-). Catalysed by 3-oxoacyl-[acyl-carrier protein] reductase: RER_11200, RER_37170, RER_47660, RER_48420, RER_49000, RER_49160, RER_49180, RER_49520, RER_50700, fabG, RER_52400, RER_54510; fatty acid synthase, bacteria type: fas1.
(7) (3R)-3-Hydroxyhexanoyl-[acyl-carrier protein] <=> trans-Hex-2-enoyl-[acp]. (3R)-3-Hydroxyhexanoyl-[acyl-carrier protein] <=> trans-Hex-2-enoyl-[acp] + H2O (R04954, EC 2.3.1.-). Catalysed by fatty acid synthase, bacteria type: fas1.
(8) trans-Hex-2-enoyl-[acp] <=> Hexanoyl-[acp]. Hexanoyl-[acp] + NAD+ <=> trans-Hex-2-enoyl-[acp] + NADH + H+ (R04955, EC 2.3.1.-). Catalysed by fatty acid synthase, bacteria type: fas1.
(9) Hexanoyl-[acp] + Malonyl-[acyl-carrier protein] <=> 3-Oxooctanoyl-[acp]. Hexanoyl-[acp] + Malonyl-[acyl-carrier protein] <=> 3-Oxooctanoyl-[acp] + CO2 + Acyl-carrier protein (R04957, EC 2.3.1.-). Catalysed by fatty acid synthase, bacteria type: fas1.
(10) 3-Oxooctanoyl-[acp] <=> (3R)-3-Hydroxyoctanoyl-[acyl-carrier protein]. (3R)-3-Hydroxyoctanoyl-[acyl-carrier protein] + NADP+ <=> 3-Oxooctanoyl-[acp] + NADPH + H+ (R04536, EC 1.1.1.100, 2.3.1.-). Catalysed by 3-oxoacyl-[acyl-carrier protein] reductase: RER_11200, RER_37170, RER_47660, RER_48420, RER_49000, RER_49160, RER_49180, RER_49520, RER_50700, fabG, RER_52400, RER_54510; fatty acid synthase, bacteria type: fas1.
(11) (3R)-3-Hydroxyoctanoyl-[acyl-carrier protein] <=> trans-Oct-2-enoyl-[acp]. (3R)-3-Hydroxyoctanoyl-[acyl-carrier protein] <=> trans-Oct-2-enoyl-[acp] + H2O (R04537, EC 2.3.1.-). Catalysed by fatty acid synthase, bacteria type: fas1.
(12) trans-Oct-2-enoyl-[acp] <=> Octanoyl-[acp]. Octanoyl-[acp] + NAD+ <=> trans-Oct-2-enoyl-[acp] + NADH + H+ (R04958, EC 2.3.1.-). Catalysed by fatty acid synthase, bacteria type: fas1.
(13) Octanoyl-[acp] + Malonyl-[acyl-carrier protein] <=> 3-Oxodecanoyl-[acp]. Octanoyl-[acp] + Malonyl-[acyl-carrier protein] <=> 3-Oxodecanoyl-[acp] + CO2 + Acyl-carrier protein (R04960, EC 2.3.1.-). Catalysed by fatty acid synthase, bacteria type: fas1.
(14) 3-Oxodecanoyl-[acp] <=> (3R)-3-Hydroxydecanoyl-[acyl-carrier protein]. (3R)-3-Hydroxydecanoyl-[acyl-carrier protein] + NADP+ <=> 3-Oxodecanoyl-[acp] + NADPH (R04534, EC 1.1.1.100, 2.3.1.-). Catalysed by 3-oxoacyl-[acyl-carrier protein] reductase: RER_11200, RER_37170, RER_47660, RER_48420, RER_49000, RER_49160, RER_49180, RER_49520, RER_50700, fabG, RER_52400, RER_54510; fatty acid synthase, bacteria type: fas1.
(15) (3R)-3-Hydroxydecanoyl-[acyl-carrier protein] <=> trans-Dec-2-enoyl-[acp]. (3R)-3-Hydroxydecanoyl-[acyl-carrier protein] <=> trans-Dec-2-enoyl-[acp] + H2O (R04535, EC 2.3.1.-). Catalysed by fatty acid synthase, bacteria type: fas1.
(16) trans-Dec-2-enoyl-[acp] <=> Decanoyl-[acp]. Decanoyl-[acp] + NAD+ <=> trans-Dec-2-enoyl-[acp] + NADH + H+ (R04961, EC 2.3.1.-). Catalysed by fatty acid synthase, bacteria type: fas1.
(17) Decanoyl-[acp] + Malonyl-[acyl-carrier protein] <=> 3-Oxododecanoyl-[acp]. Decanoyl-[acp] + Malonyl-[acyl-carrier protein] <=> 3-Oxododecanoyl-[acp] + CO2 + Acyl-carrier protein (R04963, EC 2.3.1.-). Catalysed by fatty acid synthase, bacteria type: fas1.
(18) 3-Oxododecanoyl-[acp] <=> (3R)-3-Hydroxydodecanoyl-[acyl-carrier protein]. (3R)-3-Hydroxydodecanoyl-[acyl-carrier protein] + NADP+ <=> 3-Oxododecanoyl-[acp] + NADPH + H+ (R04964, EC 1.1.1.100, 2.3.1.-). Catalysed by 3-oxoacyl-[acyl-carrier protein] reductase: RER_11200, RER_37170, RER_47660, RER_48420, RER_49000, RER_49160, RER_49180, RER_49520, RER_50700, fabG, RER_52400, RER_54510; fatty acid synthase, bacteria type: fas1.
(19) (3R)-3-Hydroxydodecanoyl-[acyl-carrier protein] <=> trans-Dodec-2-enoyl-[acp]. (3R)-3-Hydroxydodecanoyl-[acyl-carrier protein] <=> trans-Dodec-2-enoyl-[acp] + H2O (R04965, EC 2.3.1.-). Catalysed by fatty acid synthase, bacteria type: fas1.
(20) trans-Dodec-2-enoyl-[acp] <=> Dodecanoyl-[acyl-carrier protein]. Dodecanoyl-[acyl-carrier protein] + NAD+ <=> trans-Dodec-2-enoyl-[acp] + NADH + H+ (R04724, EC 2.3.1.-). Catalysed by fatty acid synthase, bacteria type: fas1.
(21) Dodecanoyl-[acyl-carrier protein] + Malonyl-[acyl-carrier protein] <=> 3-Oxotetradecanoyl-[acp]. Dodecanoyl-[acyl-carrier protein] + Malonyl-[acyl-carrier protein] <=> 3-Oxotetradecanoyl-[acp] + CO2 + Acyl-carrier protein (R04726, EC 2.3.1.-). Catalysed by fatty acid synthase, bacteria type: fas1.
(22) 3-Oxotetradecanoyl-[acp] <=> (3R)-3-Hydroxytetradecanoyl-[acyl-carrier protein]. (3R)-3-Hydroxytetradecanoyl-[acyl-carrier protein] + NADP+ <=> 3-Oxotetradecanoyl-[acp] + NADPH + H+ (R04566, EC 1.1.1.100, 2.3.1.-). Catalysed by 3-oxoacyl-[acyl-carrier protein] reductase: RER_11200, RER_37170, RER_47660, RER_48420, RER_49000, RER_49160, RER_49180, RER_49520, RER_50700, fabG, RER_52400, RER_54510; fatty acid synthase, bacteria type: fas1.
(23) (3R)-3-Hydroxytetradecanoyl-[acyl-carrier protein] <=> trans-Tetradec-2-enoyl-[acp]. (3R)-3-Hydroxytetradecanoyl-[acyl-carrier protein] <=> trans-Tetradec-2-enoyl-[acp] + H2O (R04568, EC 2.3.1.-). Catalysed by fatty acid synthase, bacteria type: fas1.
(24) trans-Tetradec-2-enoyl-[acp] <=> Tetradecanoyl-[acp]. Tetradecanoyl-[acp] + NAD+ <=> trans-Tetradec-2-enoyl-[acp] + NADH + H+ (R04966, EC 2.3.1.-). Catalysed by fatty acid synthase, bacteria type: fas1.
(25) Tetradecanoyl-[acp] + Malonyl-[acyl-carrier protein] <=> 3-Oxohexadecanoyl-[acp]. Tetradecanoyl-[acp] + Malonyl-[acyl-carrier protein] <=> 3-Oxohexadecanoyl-[acp] + CO2 + Acyl-carrier protein (R04968, EC 2.3.1.-). Catalysed by fatty acid synthase, bacteria type: fas1.
(26) 3-Oxohexadecanoyl-[acp] <=> (3R)-3-Hydroxypalmitoyl-[acyl-carrier protein]. (3R)-3-Hydroxypalmitoyl-[acyl-carrier protein] + NADP+ <=> 3-Oxohexadecanoyl-[acp] + NADPH + H+ (R04543, EC 1.1.1.100, 2.3.1.-). Catalysed by 3-oxoacyl-[acyl-carrier protein] reductase: RER_11200, RER_37170, RER_47660, RER_48420, RER_49000, RER_49160, RER_49180, RER_49520, RER_50700, fabG, RER_52400, RER_54510; fatty acid synthase, bacteria type: fas1.
(27) (3R)-3-Hydroxypalmitoyl-[acyl-carrier protein] <=> trans-Hexadec-2-enoyl-[acp]. (3R)-3-Hydroxypalmitoyl-[acyl-carrier protein] <=> trans-Hexadec-2-enoyl-[acp] + H2O (R04544, EC 2.3.1.-). Catalysed by fatty acid synthase, bacteria type: fas1.
(28) trans-Hexadec-2-enoyl-[acp] <=> Hexadecanoyl-[acp]. Hexadecanoyl-[acp] + NAD+ <=> trans-Hexadec-2-enoyl-[acp] + NADH + H+ (R04969, EC 2.3.1.-). Catalysed by fatty acid synthase, bacteria type: fas1.

[Reaction sequence 2]
(1) Palmitoyl-CoA <=> trans-Hexadec-2-enoyl-CoA. Palmitoyl-CoA + FAD <=> trans-Hexadec-2-enoyl-CoA + FADH2 (R01279, EC 1.3.3.6, 1.3.8.7, 1.3.8.8). Catalysed by acyl-CoA oxidase: RER_16630; acyl-CoA dehydrogenase: fadE (RER_02090), RER_04180, fadE (RER_17530), RER_23000, RER_26180, RER_43050, fadE (RER_46590), fadE (RER_48950), fadE (RER_49210), RER_49260, fadE (RER_49290), fadE (RER_50340), RER_52420, RER_54890, fadE (RER_pREC1-00690); long-chain-acyl-CoA dehydrogenase: fadE (RER_27750), fadE (RER_51920), fadE (RER_pREL1-02720).
(2) trans-Hexadec-2-enoyl-CoA <=> (S)-3-Hydroxyhexadecanoyl-CoA. (S)-3-Hydroxyhexadecanoyl-CoA <=> trans-Hexadec-2-enoyl-CoA + H2O (R04738, EC 4.2.1.17). Catalysed by enoyl-CoA hydratase: RER_23640, echA (RER_39510); 3-hydroxyacyl-CoA dehydrogenase / enoyl-CoA hydratase / 3-hydroxybutyryl-CoA epimerase: fadB (RER_03810).
(3) (S)-3-Hydroxyhexadecanoyl-CoA <=> 3-Oxopalmitoyl-CoA. (S)-3-Hydroxyhexadecanoyl-CoA + NAD+ <=> 3-Oxopalmitoyl-CoA + NADH + H+ (R04737, EC 1.1.1.35). Catalysed by 3-hydroxyacyl-CoA dehydrogenase: hbd (RER_56680); 3-hydroxyacyl-CoA dehydrogenase / enoyl-CoA hydratase / 3-hydroxybutyryl-CoA epimerase: fadB.
(4) 3-Oxopalmitoyl-CoA <=> Tetradecanoyl-CoA + Acetyl-CoA. Tetradecanoyl-CoA + Acetyl-CoA <=> CoA + 3-Oxopalmitoyl-CoA (R03991, EC 2.3.1.16). Catalysed by acetyl-CoA acyltransferase: RER_08940, RER_09250, RER_51030, RER_54820, RER_pREC1-00660, RER_01420, RER_07830, RER_14210, fadA (RER_28430), RER_49130, RER_49220, RER_51010, RER_51940, RER_56240, RER_pREC1-00720.
(5) Tetradecanoyl-CoA <=> trans-Tetradec-2-enoyl-CoA. Tetradecanoyl-CoA + FAD <=> trans-Tetradec-2-enoyl-CoA + FADH2 (R03990, EC 1.3.3.6, 1.3.8.7, 1.3.8.8). Catalysed by acyl-CoA oxidase: RER_16630; acyl-CoA dehydrogenase: fadE, RER_04180, RER_23000, RER_26180, RER_43050, RER_49260, RER_52420, RER_54890; long-chain-acyl-CoA dehydrogenase: fadE.
(6) trans-Tetradec-2-enoyl-CoA <=> (S)-3-Hydroxytetradecanoyl-CoA. (S)-3-Hydroxytetradecanoyl-CoA <=> trans-Tetradec-2-enoyl-CoA + H2O (R04740, EC 4.2.1.17). Catalysed by enoyl-CoA hydratase: RER_23640, echA; 3-hydroxyacyl-CoA dehydrogenase / enoyl-CoA hydratase / 3-hydroxybutyryl-CoA epimerase: fadB.
(7) (S)-3-Hydroxytetradecanoyl-CoA <=> 3-Oxotetradecanoyl-CoA. (S)-3-Hydroxytetradecanoyl-CoA + NAD+ <=> 3-Oxotetradecanoyl-CoA + NADH (R04739, EC 1.1.1.35). Catalysed by 3-hydroxyacyl-CoA dehydrogenase: hbd; 3-hydroxyacyl-CoA dehydrogenase / enoyl-CoA hydratase / 3-hydroxybutyryl-CoA epimerase: fadB.
(8) 3-Oxotetradecanoyl-CoA <=> Lauroyl-CoA + Acetyl-CoA. Lauroyl-CoA + Acetyl-CoA <=> CoA + 3-Oxotetradecanoyl-CoA (R03858, EC 2.3.1.16). Catalysed by acetyl-CoA acyltransferase: RER_08940, RER_09250, RER_51030, RER_54820, RER_pREC1-00660, RER_01420, RER_07830, RER_14210, fadA, RER_49130, RER_49220, RER_51010, RER_51940, RER_56240, RER_pREC1-00720.
(9) Lauroyl-CoA <=> 2-trans-Dodecenoyl-CoA. Lauroyl-CoA + FAD <=> 2-trans-Dodecenoyl-CoA + FADH2 (R03857, EC 1.3.3.6, 1.3.8.7, 1.3.8.8). Catalysed by acyl-CoA oxidase: RER_16630; acyl-CoA dehydrogenase: fadE, RER_04180, RER_23000, RER_26180, RER_43050, RER_49260, RER_52420, RER_54890; long-chain-acyl-CoA dehydrogenase: fadE.
(10) 2-trans-Dodecenoyl-CoA <=> (S)-3-Hydroxydodecanoyl-CoA. (S)-3-Hydroxydodecanoyl-CoA <=> 2-trans-Dodecenoyl-CoA + H2O (R04170, EC 4.2.1.17). Catalysed by enoyl-CoA hydratase: RER_23640, echA; 3-hydroxyacyl-CoA dehydrogenase / enoyl-CoA hydratase / 3-hydroxybutyryl-CoA epimerase: fadB.
(11) (S)-3-Hydroxydodecanoyl-CoA <=> 3-Oxododecanoyl-CoA. (S)-3-Hydroxydodecanoyl-CoA + NAD+ <=> 3-Oxododecanoyl-CoA + NADH + H+ (R04741, EC 1.1.1.35). Catalysed by 3-hydroxyacyl-CoA dehydrogenase: hbd; 3-hydroxyacyl-CoA dehydrogenase / enoyl-CoA hydratase / 3-hydroxybutyryl-CoA epimerase: fadB.
(12) 3-Oxododecanoyl-CoA <=> Decanoyl-CoA + Acetyl-CoA. Decanoyl-CoA + Acetyl-CoA <=> CoA + 3-Oxododecanoyl-CoA (R04742, EC 2.3.1.16). Catalysed by acetyl-CoA acyltransferase: RER_08940, RER_09250, RER_51030, RER_54820, RER_pREC1-00660, RER_01420, RER_07830, RER_14210, fadA, RER_49130, RER_49220, RER_51010, RER_51940, RER_56240, RER_pREC1-00720.
(13) Decanoyl-CoA <=> trans-Dec-2-enoyl-CoA. Decanoyl-CoA + FAD <=> trans-Dec-2-enoyl-CoA + FADH2 (R04754, EC 1.3.3.6, 1.3.8.7, 1.3.8.8). Catalysed by acyl-CoA oxidase: RER_16630; acyl-CoA dehydrogenase: fadE, RER_04180, RER_23000, RER_26180, RER_43050, RER_49260, RER_52420, RER_54890; long-chain-acyl-CoA dehydrogenase: fadE.
(14) trans-Dec-2-enoyl-CoA <=> (S)-Hydroxydecanoyl-CoA. (S)-Hydroxydecanoyl-CoA <=> trans-Dec-2-enoyl-CoA + H2O (R04744, EC 4.2.1.17). Catalysed by enoyl-CoA hydratase: RER_23640, echA; 3-hydroxyacyl-CoA dehydrogenase / enoyl-CoA hydratase / 3-hydroxybutyryl-CoA epimerase: fadB.
(15) (S)-Hydroxydecanoyl-CoA <=> 3-Oxodecanoyl-CoA. (S)-Hydroxydecanoyl-CoA + NAD+ <=> 3-Oxodecanoyl-CoA + NADH + H+ (R04743, EC 1.1.1.35). Catalysed by 3-hydroxyacyl-CoA dehydrogenase: hbd.
(16) 3-Oxodecanoyl-CoA <=> Octanoyl-CoA + Acetyl-CoA. Octanoyl-CoA + Acetyl-CoA <=> CoA + 3-Oxodecanoyl-CoA (R03778, EC 2.3.1.16). Catalysed by acetyl-CoA acyltransferase: RER_08940, RER_09250, RER_51030, RER_54820, RER_pREC1-00660, RER_01420, RER_07830, RER_14210, fadA, RER_49130, RER_49220, RER_51010, RER_51940, RER_56240, RER_pREC1-00720.
(17) Octanoyl-CoA <=> trans-Oct-2-enoyl-CoA. Octanoyl-CoA + FAD <=> trans-Oct-2-enoyl-CoA + FADH2 (R03777, EC 1.3.3.6, 1.3.8.7, 1.3.8.8). Catalysed by acyl-CoA oxidase: RER_16630; acyl-CoA dehydrogenase: fadE, RER_04180, RER_23000, RER_26180, RER_43050, RER_49260, RER_52420, RER_54890; long-chain-acyl-CoA dehydrogenase: fadE.
(18) trans-Oct-2-enoyl-CoA <=> (S)-3-Hydroxyoctanoyl-CoA. (S)-3-Hydroxyoctanoyl-CoA <=> trans-Oct-2-enoyl-CoA + H2O (R04746, EC 4.2.1.17). Catalysed by enoyl-CoA hydratase: RER_23640, echA; 3-hydroxyacyl-CoA dehydrogenase / enoyl-CoA hydratase / 3-hydroxybutyryl-CoA epimerase: fadB.
(19) (S)-3-Hydroxyoctanoyl-CoA <=> 3-Oxooctanoyl-CoA. (S)-3-Hydroxyoctanoyl-CoA + NAD+ <=> 3-Oxooctanoyl-CoA + NADH + H+ (R04745, EC 1.1.1.35). Catalysed by 3-hydroxyacyl-CoA dehydrogenase: hbd; 3-hydroxyacyl-CoA dehydrogenase / enoyl-CoA hydratase / 3-hydroxybutyryl-CoA epimerase: fadB.
(20) 3-Oxooctanoyl-CoA <=> Hexanoyl-CoA + Acetyl-CoA. Hexanoyl-CoA + Acetyl-CoA <=> CoA + 3-Oxooctanoyl-CoA (R04747, EC 2.3.1.16). Catalysed by acetyl-CoA acyltransferase: RER_08940, RER_09250, RER_51030, RER_54820, RER_pREC1-00660, RER_01420, RER_07830, RER_14210, fadA, RER_49130, RER_49220, RER_51010, RER_51940, RER_56240, RER_pREC1-00720.
(21) Hexanoyl-CoA <=> trans-Hex-2-enoyl-CoA. Hexanoyl-CoA + FAD <=> trans-Hex-2-enoyl-CoA + FADH2 (R04751, EC 1.3.3.6, 1.3.8.7, 1.3.8.8). Catalysed by acyl-CoA oxidase: RER_16630; acyl-CoA dehydrogenase: fadE, RER_04180, RER_23000, RER_26180, RER_43050, RER_49260, RER_52420, RER_54890; long-chain-acyl-CoA dehydrogenase: fadE.
(22) trans-Hex-2-enoyl-CoA <=> (S)-Hydroxyhexanoyl-CoA. (S)-Hydroxyhexanoyl-CoA <=> trans-Hex-2-enoyl-CoA + H2O (R04749, EC 4.2.1.17). Catalysed by enoyl-CoA hydratase: RER_23640, echA; 3-hydroxyacyl-CoA dehydrogenase / enoyl-CoA hydratase / 3-hydroxybutyryl-CoA epimerase: fadB.
(23) (S)-Hydroxyhexanoyl-CoA <=> 3-Oxohexanoyl-CoA. (S)-Hydroxyhexanoyl-CoA + NAD+ <=> 3-Oxohexanoyl-CoA + NADH + H+ (R04748, EC 1.1.1.35). Catalysed by 3-hydroxyacyl-CoA dehydrogenase: hbd; 3-hydroxyacyl-CoA dehydrogenase / enoyl-CoA hydratase / 3-hydroxybutyryl-CoA epimerase: fadB.
(24) 3-Oxohexanoyl-CoA <=> Butanoyl-CoA + Acetyl-CoA. Acetyl-CoA + Butanoyl-CoA <=> CoA + 3-Oxohexanoyl-CoA (R01177, EC 2.3.1.16, 2.3.1.9). Catalysed by acetyl-CoA C-acetyltransferase: RER_02080, fadA (RER_03800), RER_04010, RER_08940, RER_09250, RER_09300, fadA (RER_11210), RER_12070, RER_38940, RER_42680, RER_43480, RER_44940, RER_44950, RER_51030, RER_51850, RER_52080, pcaF (RER_52910), RER_54820, RER_pREC1-00660; acetyl-CoA acyltransferase: RER_08940, RER_09250, RER_51030, RER_54820, RER_pREC1-00660, RER_01420, RER_07830, RER_14210, fadA, RER_49130, RER_49220, RER_51010, RER_51940, RER_56240, RER_pREC1-00720.
(25) Butanoyl-CoA <=> Crotonoyl-CoA. Butanoyl-CoA + FAD <=> FADH2 + Crotonoyl-CoA (R01175, EC 1.3.3.6, 1.3.8.7). Catalysed by acyl-CoA oxidase: RER_16630; acyl-CoA dehydrogenase: fadE, RER_04180, RER_23000, RER_26180, RER_43050, RER_49260, RER_52420, RER_54890.
(26) Crotonoyl-CoA <=> (S)-3-Hydroxybutanoyl-CoA. (S)-3-Hydroxybutanoyl-CoA <=> Crotonoyl-CoA + H2O (R03026, EC 4.2.1.17). Catalysed by enoyl-CoA hydratase: RER_23640, echA; 3-hydroxyacyl-CoA dehydrogenase / enoyl-CoA hydratase / 3-hydroxybutyryl-CoA epimerase: fadB.
(27) (S)-3-Hydroxybutanoyl-CoA <=> Acetoacetyl-CoA. (S)-3-Hydroxybutanoyl-CoA + NAD+ <=> Acetoacetyl-CoA + NADH + H+ (R01975, EC 1.1.1.35). Catalysed by 3-hydroxyacyl-CoA dehydrogenase: hbd; 3-hydroxyacyl-CoA dehydrogenase / enoyl-CoA hydratase / 3-hydroxybutyryl-CoA epimerase: fadB.
(28) Acetoacetyl-CoA <=> Acetyl-CoA. 2 Acetyl-CoA <=> CoA + Acetoacetyl-CoA (R00238, EC 2.3.1.16, 2.3.1.9). Catalysed by acetyl-CoA C-acetyltransferase: RER_02080, fadA, RER_04010, RER_08940, RER_09250, RER_09300, RER_12070, RER_38940, RER_42680, RER_43480, RER_44940, RER_44950, RER_51030, RER_51850, RER_52080, pcaF, RER_54820, RER_pREC1-00660; acetyl-CoA acyltransferase: RER_08940, RER_09250, RER_51030, RER_54820, RER_pREC1-00660, RER_01420, RER_07830, RER_14210, fadA, RER_49130, RER_49220, RER_51010, RER_51940, RER_56240, RER_pREC1-00720.

[Reaction sequence 3]
(1) Acetyl-CoA + Oxaloacetate <=> Citrate. Citrate + CoA <=> Acetyl-CoA + H2O + Oxaloacetate (R00351, EC 2.3.3.1, 2.3.3.5). Catalysed by citrate synthase: gltA (RER_46120), RER_46160; 2-methylcitrate synthase: prpC (RER_50290).
(2) Citrate <=> Isocitrate. Citrate <=> cis-Aconitate + H2O (R01325, EC 4.2.1.3). Catalysed by aconitate hydratase A / 2-methylisocitrate dehydratase: acn (RER_30680). Then: Isocitrate <=> cis-Aconitate + H2O (R01900, EC 4.2.1.3). Catalysed by aconitate hydratase A / 2-methylisocitrate dehydratase: acn. Alternatively: Citrate <=> Isocitrate (R01324, EC 4.2.1.3). Catalysed by aconitate hydratase A / 2-methylisocitrate dehydratase: acn.
(3) Isocitrate <=> 2-Oxoglutarate. Isocitrate + NADP+ <=> Oxalosuccinate + NADPH + H+ (R01899, EC 1.1.1.42). Catalysed by isocitrate dehydrogenase: icd (RER_20050). Then: Oxalosuccinate <=> 2-Oxoglutarate + CO2 (R00268, EC 1.1.1.42). Catalysed by isocitrate dehydrogenase: icd. Alternatively: Isocitrate + NADP+ <=> 2-Oxoglutarate + CO2 + NADPH + H+ (R00267, EC 1.1.1.42). Catalysed by isocitrate dehydrogenase: icd.
(4) 2-Oxoglutarate + Enzyme N6-(lipoyl)lysine => [Dihydrolipoyllysine-residue succinyltransferase] S-succinyldihydrolipoyllysine. 2-Oxoglutarate + Thiamin diphosphate <=> 3-Carboxy-1-hydroxypropyl-ThPP + CO2 (R00621, EC 1.2.4.2). Catalysed by multifunctional 2-oxoglutarate metabolism enzyme: sucA (RER_41220). Then: 3-Carboxy-1-hydroxypropyl-ThPP + Enzyme N6-(lipoyl)lysine <=> [Dihydrolipoyllysine-residue succinyltransferase] S-succinyldihydrolipoyllysine + Thiamin diphosphate (R03316, EC 1.2.4.2). Catalysed by multifunctional 2-oxoglutarate metabolism enzyme: sucA. Alternatively: 2-Oxoglutarate + Enzyme N6-(lipoyl)lysine <=> [Dihydrolipoyllysine-residue succinyltransferase] S-succinyldihydrolipoyllysine + CO2 (R01700, EC 1.2.4.2). Catalysed by multifunctional 2-oxoglutarate metabolism enzyme: sucA.
(5) [Dihydrolipoyllysine-residue succinyltransferase] S-succinyldihydrolipoyllysine => Succinyl-CoA + Enzyme N6-(dihydrolipoyl)lysine. Succinyl-CoA + Enzyme N6-(dihydrolipoyl)lysine <=> CoA + [Dihydrolipoyllysine-residue succinyltransferase] S-succinyldihydrolipoyllysine (R02570, EC 2.3.1.61). Catalysed by multifunctional 2-oxoglutarate metabolism enzyme: sucA.
(6) Enzyme N6-(dihydrolipoyl)lysine <=> Enzyme N6-(lipoyl)lysine. Enzyme N6-(dihydrolipoyl)lysine + NAD+ <=> Enzyme N6-(lipoyl)lysine + NADH + H+ (R07618, EC 1.8.1.4). Catalysed by dihydrolipoyl dehydrogenase: lpd (RER_15390), lpd (RER_45940), lpd (RER_59830).
(7) Succinyl-CoA <=> Succinate. ATP + Succinate + CoA <=> ADP + Orthophosphate + Succinyl-CoA (R00405, EC 6.2.1.5). Catalysed by succinyl-CoA synthetase alpha subunit: sucD (RER_44280); succinyl-CoA synthetase beta subunit: sucC (RER_44290). Alternatively: Succinyl-CoA + Acetate <=> Acetyl-CoA + Succinate (R10343, EC 2.8.3.18). Catalysed by succinyl-CoA:acetate CoA-transferase: RER_55980.
(8) Succinate <=> Fumarate. Quinone + Succinate <=> Hydroquinone + Fumarate (R02164, EC 1.3.5.1). Catalysed by succinate dehydrogenase flavoprotein subunit: sdhA (RER_20430), RER_55310; succinate dehydrogenase iron-sulfur subunit: sdhB (RER_20420), RER_55320; succinate dehydrogenase cytochrome b subunit: sdhC (RER_20450), RER_55300; succinate dehydrogenase membrane anchor subunit: sdhD (RER_20440).
(9) Fumarate <=> (S)-Malate. (S)-Malate <=> Fumarate + H2O (R01082, EC 4.2.1.2). Catalysed by fumarate hydratase, class I: RER_42110; fumarate hydratase, class II: fumC (RER_42400).
(10) (S)-Malate <=> Oxaloacetate. (S)-Malate + NAD+ <=> Oxaloacetate + NADH + H+ (R00342, EC 1.1.1.37). Catalysed by malate dehydrogenase: mdh (RER_29370). Alternatively: (S)-Malate + Quinone <=> Oxaloacetate + Hydroquinone (R00361, EC 1.1.5.4). Catalysed by malate dehydrogenase (quinone): mqo (RER_26040).

[Reaction sequence 4]
(1) Acetyl-CoA <=> Malonyl-CoA. ATP + Acetyl-CoA + HCO3- <=> ADP + Orthophosphate + Malonyl-CoA (R00742, EC 6.4.1.2). Catalysed by acetyl-CoA carboxylase biotin carboxyl carrier protein: RER_21880; acetyl-CoA/propionyl-CoA/long-chain acyl-CoA carboxylase, biotin carboxylase, biotin carboxyl carrier protein: accA (RER_21210); acetyl-CoA/propionyl-CoA carboxylase carboxyl transferase subunit: RER_36750.
(2) Malonyl-CoA + Acyl-carrier protein <=> Malonyl-[acyl-carrier protein]. Malonyl-CoA + Acyl-carrier protein <=> CoA + Malonyl-[acyl-carrier protein] (R01626, EC 2.3.1.39, 2.3.1.-). Catalysed by [acyl-carrier-protein] S-malonyltransferase: fabD (RER_36720); fatty acid synthase, bacteria type: fas1.
(3) Long-chain acyl-CoA + Malonyl-[acyl-carrier protein] => Long-chain 3-oxoacyl-[acyl-carrier protein]. Long-chain acyl-CoA + Malonyl-[acyl-carrier protein] <=> Long-chain 3-oxoacyl-[acyl-carrier protein] + CoA + CO2 (R13257, EC 2.3.1.301). Catalysed by mycobacterial beta-ketoacyl-[acyl-carrier protein] synthase III: fabH (RER_11360).
(4) From the product of step 2: Long-chain acyl-[acyl-carrier protein] + Malonyl-[acyl-carrier protein] => Long-chain 3-oxoacyl-[acyl-carrier protein]. Long-chain acyl-[acyl-carrier protein] + Malonyl-[acyl-carrier protein] <=> Long-chain 3-oxoacyl-[acyl-carrier protein] + CO2 + Acyl-carrier protein (R13258, EC 2.3.1.293). Catalysed by meromycolic acid 3-oxoacyl-[acyl-carrier protein] synthase I: fabF (RER_36740).
(5) Long-chain 3-oxoacyl-[acyl-carrier protein] => Long-chain (3R)-3-hydroxyacyl-[acyl-carrier protein]. Long-chain (3R)-3-hydroxyacyl-[acyl-carrier protein] + NADP+ <=> Long-chain 3-oxoacyl-[acyl-carrier protein] + NADPH + H+ (R13259, EC 1.1.1.-). Catalysed by meromycolic acid 3-oxoacyl-[acyl-carrier protein] reductase: fabG (RER_30740), fabG (RER_pREC1-00530).
(6) Long-chain (3R)-3-hydroxyacyl-[acyl-carrier protein] => Long-chain trans-2-enoyl-[acyl-carrier protein]. Long-chain (3R)-3-hydroxyacyl-[acyl-carrier protein] <=> Long-chain trans-2-enoyl-[acyl-carrier protein] + H2O (R13260, EC 4.2.1.-). Catalysed by meromycolic acid (3R)-3-hydroxyacyl-[acyl-carrier protein] dehydratase HadA: hadA (RER_17130); meromycolic acid (3R)-3-hydroxyacyl-[acyl-carrier protein] dehydratase HadB: hadB (RER_17140).
(7) Long-chain trans-2-enoyl-[acyl-carrier protein] => Long-chain acyl-[acyl-carrier protein]. Long-chain acyl-[acyl-carrier protein] + NAD+ <=> Long-chain trans-2-enoyl-[acyl-carrier protein] + NADH + H+ (R13261, EC 1.3.1.118). Catalysed by meromycolic acid enoyl-[acyl-carrier protein] reductase: fabI (RER_30750).
(8) From the product of step 2: Very-long-chain acyl-[acyl-carrier protein] + Malonyl-[acyl-carrier protein] => Very-long-chain 3-oxoacyl-[acyl-carrier protein]. Very-long-chain acyl-[acyl-carrier protein] + Malonyl-[acyl-carrier protein] <=> Very-long-chain 3-oxoacyl-[acyl-carrier protein] + CO2 + Acyl-carrier protein (R13262, EC 2.3.1.293). Catalysed by meromycolic acid 3-oxoacyl-[acyl-carrier protein] synthase I: fabF.
(9) Very-long-chain 3-oxoacyl-[acyl-carrier protein] => Very-long-chain (3R)-3-hydroxyacyl-[acyl-carrier protein]. Very-long-chain (3R)-3-hydroxyacyl-[acyl-carrier protein] + NADP+ <=> Very-long-chain 3-oxoacyl-[acyl-carrier protein] + NADPH + H+ (R13263, EC 1.1.1.-). Catalysed by meromycolic acid 3-oxoacyl-[acyl-carrier protein] reductase: fabG.
(10) Very-long-chain (3R)-3-hydroxyacyl-[acyl-carrier protein] => Very-long-chain trans-2-enoyl-[acyl-carrier protein]. Very-long-chain (3R)-3-hydroxyacyl-[acyl-carrier protein] <=> Very-long-chain trans-2-enoyl-[acyl-carrier protein] + H2O (R13264, EC 4.2.1.-). Catalysed by meromycolic acid (3R)-3-hydroxyacyl-[acyl-carrier protein] dehydratase HadA: hadA; meromycolic acid (3R)-3-hydroxyacyl-[acyl-carrier protein] dehydratase HadB: hadB.
(11) Very-long-chain trans-2-enoyl-[acyl-carrier protein] => Very-long-chain acyl-[acyl-carrier protein]. Very-long-chain acyl-[acyl-carrier protein] + NAD+ <=> Very-long-chain trans-2-enoyl-[acyl-carrier protein] + NADH + H+ (R13265, EC 1.3.1.118). Catalysed by meromycolic acid enoyl-[acyl-carrier protein] reductase: fabI.
(12) From the product of step 2: Ultra-long-chain mono-unsaturated acyl-[acyl-carrier protein] + Malonyl-[acyl-carrier protein] <=> Ultra-long-chain mono-unsaturated 3-oxo-fatty acyl-[acyl-carrier protein]. Ultra-long-chain mono-unsaturated acyl-[acyl-carrier protein] + Malonyl-[acyl-carrier protein] <=> Ultra-long-chain mono-unsaturated 3-oxo-fatty acyl-[acyl-carrier protein] + CO2 + Acyl-carrier protein (R13266, EC 2.3.1.293). Catalysed by meromycolic acid 3-oxoacyl-[acyl-carrier protein] synthase I: fabF.
(13) Ultra-long-chain mono-unsaturated 3-oxo-fatty acyl-[acyl-carrier protein] <=> Ultra-long-chain mono-unsaturated (3R)-3-hydroxyacyl-[acyl-carrier protein]. Ultra-long-chain mono-unsaturated (3R)-3-hydroxyacyl-[acyl-carrier protein] + NADP+ <=> Ultra-long-chain mono-unsaturated 3-oxo-fatty acyl-[acyl-carrier protein] + NADPH + H+ (R13267, EC 1.1.1.-). Catalysed by meromycolic acid 3-oxoacyl-[acyl-carrier protein] reductase: fabG.
(14) Ultra-long-chain mono-unsaturated (3R)-3-hydroxyacyl-[acyl-carrier protein] <=> Ultra-long-chain mono-unsaturated trans-2-enoyl-[acyl-carrier protein]. Ultra-long-chain mono-unsaturated (3R)-3-hydroxyacyl-[acyl-carrier protein] <=> Ultra-long-chain mono-unsaturated trans-2-enoyl-[acyl-carrier protein] + H2O (R13268, EC 4.2.1.-). Catalysed by meromycolic acid (3R)-3-hydroxyacyl-[acyl-carrier protein] dehydratase HadA: hadA; meromycolic acid (3R)-3-hydroxyacyl-[acyl-carrier protein] dehydratase HadB: hadB.
(15) Ultra-long-chain mono-unsaturated trans-2-enoyl-[acyl-carrier protein] <=> Ultra-long-chain mono-unsaturated acyl-[acyl-carrier protein]. Ultra-long-chain mono-unsaturated acyl-[acyl-carrier protein] + NAD+ <=> Ultra-long-chain mono-unsaturated trans-2-enoyl-[acyl-carrier protein] + NADH + H+ (R13269, EC 1.3.1.118). Catalysed by meromycolic acid enoyl-[acyl-carrier protein] reductase: fabI.

[Reaction sequence 5 (genes listed for only part of it)]
(1) GTP <=> Formamidopyrimidine nucleoside triphosphate. GTP + H2O <=> Formamidopyrimidine nucleoside triphosphate (R00428, EC 3.5.4.16). Catalysed by GTP cyclohydrolase IA: folE (RER_06260).
(2) Formamidopyrimidine nucleoside triphosphate <=> 2,5-Diaminopyrimidine nucleoside triphosphate. Formamidopyrimidine nucleoside triphosphate + H2O <=> 2,5-Diaminopyrimidine nucleoside triphosphate + Formate (R05046, EC 3.5.4.16). Catalysed by GTP cyclohydrolase IA: folE.
(3) 2,5-Diaminopyrimidine nucleoside triphosphate <=> 2,5-Diamino-6-(5'-triphosphoryl-3',4'-trihydroxy-2'-oxopentyl)-amino-4-oxopyrimidine (R05048, EC 3.5.4.16). Catalysed by GTP cyclohydrolase IA: folE.
(4) 2,5-Diamino-6-(5'-triphosphoryl-3',4'-trihydroxy-2'-oxopentyl)-amino-4-oxopyrimidine <=> 7,8-Dihydroneopterin 3'-triphosphate. 7,8-Dihydroneopterin 3'-triphosphate + H2O <=> 2,5-Diamino-6-(5'-triphosphoryl-3',4'-trihydroxy-2'-oxopentyl)-amino-4-oxopyrimidine (R04639, EC 3.5.4.16). Catalysed by GTP cyclohydrolase IA: folE.
(5) 7,8-Dihydroneopterin 3'-triphosphate <=> Dihydroneopterin phosphate. Reaction R04638. No gene is listed for this step.
(6) Dihydroneopterin phosphate <=> 7,8-Dihydroneopterin. Reaction R04621. No gene is listed for this step.

The pathway described above: Metabolic pathways - Rhodococcus erythropolis PR4
KEGG pathway rer01100
Class: Pathway map
